Lactobacillus_ruminis (ChildrenGutMicrobialGEMs): Propanoate metabolism
Organism: Ligilactobacillus ruminis
3 reactions.

- CoA + 2-Oxobutyrate ⇌ Formate + Propionyl-CoA in the cytosol. Acetyl-CoA:formate C-acetyltransferase (EC 2.3.1.-), no gene assigned. KEGG R06987.
- H+ + Phosphate + Propionyl-CoA ⇌ CoA + Propionyl phosphate in the cytosol. acetyl-CoA:phosphate acetyltransferase (EC 2.3.1.-), no gene assigned. KEGG R00921.
- H+ + ATP + Propionate ⇌ ADP + Propionyl phosphate in the cytosol. ATP:acetate phosphotransferase (EC 2.7.2.1), no gene assigned. KEGG R01353.